Phosphotransferase system (PTS) - Bacillus subtilis subsp. subtilis JH642
KEGG pathway bsul02060
Organism: Bacillus subtilis subsp. subtilis JH642 (Prokaryotes > Bacteria > Bacilli > Bacillus)
The steps and any description are KEGG's general ones. This genome's genes are matched to them by orthology.
Class: Environmental Information Processing > Membrane transport

Interactions and regulation (reference wiring, genes placed by orthology)
  ptsI activates ptsH by phosphorylation.
  ptsH activates ypqE/yyzE, nagP, gamP, ybbF/sacP/sacX, bglP, the complex of treP + ypqE/yyzE, the complex of gmuC/ywbA/licC + gmuB/licB + gmuA/licA, mtlF/mtlA, the complex of levG + levF + levE + levD, ptsG and manP by phosphorylation.
  ypqE/yyzE is linked to D-Glucose 6-phosphate (relation type not given).
  ptsG is linked to D-Glucose 6-phosphate (relation type not given).
  nagP is linked to N-Acetyl-D-glucosamine 6-phosphate (relation type not given).
  ypqE/yyzE is linked to Maltose 6'-phosphate/D-Glucose 6-phosphate (relation type not given).
  The complex of levG + levF + levE + levD is linked to D-Fructose 1-phosphate (relation type not given).
  bglP is linked to Arbutin 6-phosphate/Salicin 6-phosphate (relation type not given).
  ybbF/sacP/sacX is linked to Sucrose 6-phosphate (relation type not given).
  gamP is linked to D-Glucosamine 6-phosphate (relation type not given).
  ypqE/yyzE is linked to Arbutin 6-phosphate/Salicin 6-phosphate/6-Phospho-beta-D-glucosyl-(1,4)-D-glucose (relation type not given).
  ypqE/yyzE is linked to N-Acetylmuramic acid 6-phosphate (relation type not given).
  The complex of treP + ypqE/yyzE is linked to alpha,alpha'-Trehalose 6-phosphate (relation type not given).
  manP activates D-Mannose 6-phosphate by phosphorylation.
  mtlF/mtlA is linked to D-Mannitol 1-phosphate (relation type not given).
  The complex of gmuC/ywbA/licC + gmuB/licB + gmuA/licA is linked to N,N'-Diacetylchitobiose 6'-phosphate/6-Phospho-beta-D-glucosyl-(1,4)-D-glucose (relation type not given).
  ptsH activates fruA by phosphorylation.
  D-Glucose is linked to ypqE/yyzE (relation type not given).
  fruK is linked to beta-D-Fructose 1,6-bisphosphate (relation type not given).
  N-Acetyl-D-glucosamine is linked to nagP (relation type not given).
  Maltose/D-Glucose is linked to ypqE/yyzE (relation type not given).
  D-Glucose/D-Glucoside is linked to ptsG (relation type not given).
  D-Fructose is linked to the complex of levG + levF + levE + levD (relation type not given).
  D-Glucosamine is linked to gamP (relation type not given).
  Sucrose is linked to ybbF/sacP/sacX (relation type not given).
  Arbutin/Salicin is linked to bglP (relation type not given).
  Arbutin/Salicin/Cellobiose is linked to ypqE/yyzE (relation type not given).
  alpha,alpha-Trehalose is linked to the complex of treP + ypqE/yyzE (relation type not given).
  N-Acetylmuramate is linked to ypqE/yyzE (relation type not given).
  Mannitol is linked to mtlF/mtlA (relation type not given).
  D-Mannose activates manP by phosphorylation.
  Cellobiose/Chitobiose is linked to the complex of gmuC/ywbA/licC + gmuB/licB + gmuA/licA (relation type not given).

Genes
  fruK (BSUA_01566): fructose-1-phosphate kinase [K00882; EC 2.7.1.56]
  malP (BSUA_00895): phosphotransferase system (PTS) maltose-specific enzyme IICB component [K02750; EC 2.7.1.208, 2.7.1.-]
  bglP (BSUA_04168): beta-glucoside PTS system EIICBA component [K02757; EC 2.7.1.-]
  gmuA (BSUA_00640): oligo-alpha-mannoside phosphotransferase system enzyme IIA [K02759; EC 2.7.1.196, 2.7.1.205]
  licA (BSUA_04096): phosphotransferase system (PTS) lichenan-specific enzyme IIA component [K02759; EC 2.7.1.196, 2.7.1.205]
  gmuB (BSUA_00639): oligo-alpha-mannoside phosphotransferase system enzyme IIB [K02760; EC 2.7.1.196, 2.7.1.205]
  licB (BSUA_04098): phosphotransferase system (PTS) lichenan-specific enzyme IIB component [K02760; EC 2.7.1.196, 2.7.1.205]
  gmuC (BSUA_00641): cellobiose PTS system EIIC component [K02761]
  ywbA (BSUA_04077): cellobiose PTS system EIIC component [K02761]
  licC (BSUA_04097): cellobiose PTS system EIIC component [K02761]
  gamP (BSUA_00283): D-glucosamine PTS system EIICBA component [K02765; EC 2.7.1.-]
  fruA (BSUA_01567): phosphotransferase system (PTS) fructose-specific enzyme IIABC component [K02770; EC 2.7.1.202]
  levG (BSUA_02886): fructose PTS system EIID component [K02771]
  ypqE (BSUA_02390): sugar PTS system EIIA component [K02777; EC 2.7.1.-]
  yyzE (BSUA_04255): sugar PTS system EIIA component [K02777; EC 2.7.1.-]
  ptsH (BSUA_01515): phosphocarrier protein HPr [K02784]
  mtlF (BSUA_00450): phosphotransferase system (PTS) mannitol-specific enzyme IIA component [K02798; EC 2.7.1.197]
  mtlA (BSUA_00449): phosphotransferase system (PTS) mannitol-specific enzyme IICB component [K02800; EC 2.7.1.197]
  nagP (BSUA_00845): phosphotransferase system (PTS) N-acetylglucosamine-specific enzyme IICB component [K02804; EC 2.7.1.193]
  ybbF (BSUA_00212): sugar phosphotransferase enzyme II [K02810; EC 2.7.1.211]
  sacP (BSUA_04041): phosphotransferase system (PTS) sucrose-specific enzyme IIBC component [K02810; EC 2.7.1.211]
  sacX (BSUA_04079): negative regulator of SacY [K02810; EC 2.7.1.211]
  treP (BSUA_00854): phosphotransferase system (PTS) trehalose-specific enzyme IIBC component [K02819; EC 2.7.1.201]
  ptsI (BSUA_01516): phosphotransferase system (PTS) enzyme I [K08483; EC 2.7.3.9]
  levD (BSUA_02889): phosphotransferase system (PTS) fructose-specific enzyme IIA component [K11194; EC 2.7.1.202]
  levE (BSUA_02888): phosphotransferase system (PTS) fructose-specific enzyme IIB component [K11195; EC 2.7.1.202]
  levF (BSUA_02887): fructose PTS system EIIC component [K11196]
  ptsG (BSUA_01514): phosphotransferase system (PTS) glucose-specific enzyme IICBA component [K20118; EC 2.7.1.199]
  manP (BSUA_01308): phosphotransferase system (PTS) mannose-specific enzyme IIBCA component [K25814; EC 2.7.1.191]
